Steroid metabolism in Homo sapiens
Subsystem of blankName (saracardoso/Metabolic_Models), a genome-scale metabolic model of Homo sapiens. It holds 73 reactions and 92 genes.

1. MAR01644, EC 4.2.1.107
   3alpha,7alpha,12alpha-trihydroxy-5beta-cholest-24-enoyl-CoA + H2O => (24R,25R)3alpha,7alpha,12alpha,24-tetrahydroxy-5beta-cholestanoyl-CoA  (mitochondria)
   Genes: ACAA1 and EHHADH and HSD17B4
   Evidence: PMID 10709654

2. MAR01651, EC 1.1.1.35, 1.1.1.211
   (24R,25R)3alpha,7alpha,12alpha,24-tetrahydroxy-5beta-cholestanoyl-CoA + NAD+ <=> 3alpha,7alpha,12alpha-trihydroxy-5beta-24-oxocholestanoyl-CoA + H+ + NADH  (mitochondria)
   Genes: HSD17B10 and HADHA and HADH
   Evidence: PMID 10709654

3. MAR01920, EC 3.1.6.2
   cholesterol-sulfate + H2O => cholesterol + H+ + sulfate  (cytosol)
   Genes: STS
   Evidence: PMID 1606923, 10049998 Closed in the default model.

4. MAR01924
   cholesterol + STAR => cholesterol-STAR  (cytosol)
   Genes: STARD7 or STARD8 or STARD13 or STAR or STARD9 or STARD4 or STARD5 or STARD6 or STARD10
   Evidence: PMID 15897605 Closed in the default model.

5. MAR01926
   cholesterol-STAR => cholesterol + STAR  (mitochondria)
   Evidence: PMID 16973755 Closed in the default model.

6. MAR01927, EC 1.14.13.-
   cholesterol + H+ + NADPH + O2 => 22beta-hydroxycholesterol + H2O + NADP+  (mitochondria)
   Genes: COQ6 or CYP2E1 or CYP4V2
   Evidence: PMID 9578606, 3024157 Closed in the default model.

7. MAR01928, EC 1.14.15.16
   22beta-hydroxycholesterol + H+ + NADPH + O2 => 20alpha,22beta dihydroxycholesterol + H2O + NADP+  (mitochondria)
   Genes: CYP11A1
   Evidence: PMID 3024157, 9578606 Closed in the default model.

8. MAR01929, EC 1.14.15.16
   20alpha,22beta dihydroxycholesterol + H+ + NADPH + O2 => 2 H2O + isocaproic-aldehyde + NADP+ + pregnenolone  (mitochondria)
   Genes: CYP11A1
   Evidence: PMID 9578606, 3024157 Closed in the default model.

9. MAR07935, EC 1.14.15.6
   cholesterol + H+ + NADPH + 2 O2 => 2 H2O + isocaproic-aldehyde + NADP+ + pregnenolone  (mitochondria)
   Genes: CYP11A1

10. Formation of 21-hydroxypregnenolone, EC 1.14.99.10
   H+ + NADPH + O2 + pregnenolone => 21-hydroxypregnenolone + H2O + NADP+  (cytosol)
   Genes: CYP21A2 Closed in the default model.

11. Formation of 11-deoxycorticosterone, EC 1.1.1.145, 5.3.3.1
   21-hydroxypregnenolone + NAD+ => 11-deoxycorticosterone + H+ + NADH  (cytosol)
   Genes: HSD3B1 or HSD3B2 Closed in the default model.

12. MAR01948, EC 1.14.99.10
   17alpha-hydroxypregnenolone + H+ + NADPH + O2 => 17alpha,21-dihydroxypregnenolone + H2O + NADP+  (cytosol)
   Genes: CYP21A2 Closed in the default model.

13. MAR01949, EC 1.1.1.145, 5.3.3.1
   17alpha,21-dihydroxypregnenolone + NAD+ => 11-deoxycortisol + H+ + NADH  (cytosol)
   Genes: HSD3B1 or HSD3B2 Closed in the default model.

14. MAR01990, EC 1.14.99.10
   cortisol + H2O + NADP+ => 21-deoxycortisol + H+ + NADPH + O2  (cytosol)
   Genes: CYP21A2 Closed in the default model.

15. MAR01991, EC 1.14.99.9
   21-deoxycortisol + H2O + NADP+ => 11beta-hydroxyprogesterone + H+ + NADPH + O2  (cytosol)
   Genes: CYP17A1 Closed in the default model.

16. MAR01992, EC 1.14.99.10
   11beta-hydroxyprogesterone + H+ + NADPH + O2 => corticosterone + H2O + NADP+  (cytosol)
   Genes: CYP21A2

17. MAR02003, EC 1.1.1.213
   3alpha-hydroxy-5alpha-pregnan-20-one + NADP+ <=> 5alpha-pregnane-3,20-dione + H+ + NADPH  (cytosol)
   Genes: AKR1C2 or AKR1C1 or AKR1C3 or AKR1C4

18. MAR02002, EC 1.3.1.30
   5alpha-pregnane-3,20-dione + NADP+ <=> H+ + NADPH + progesterone  (cytosol)
   Genes: SRD5A3 or SRD5A1 or SRD5A2

19. MAR01993, EC 1.14.15.4
   H+ + NADPH + O2 + progesterone => 11beta-hydroxyprogesterone + H2O + NADP+  (cytosol)
   Genes: CYP11B1 or CYP11B2

20. MAR02007, EC 1.14.99.10
   H+ + NADPH + O2 + progesterone => 11-deoxycorticosterone + H2O + NADP+  (cytosol)
   Genes: CYP21A2
   Evidence: PMID 3487786, 3038528

21. MAR07976
   H+ + NADPH + progesterone => 20alpha-hydroxy-4-pregnen-3-one + NADP+  (cytosol)
   Genes: AKR1C1

22. MAR10066
   20alpha-hydroxy-4-pregnen-3-one + NAD+ => H+ + NADH + progesterone  (cytosol)
   Genes: AKR1C1
   Evidence: PMID 11013348, 6935192, 10557352, 8172618 Closed in the default model.

23. MAR02004, EC 1.1.1.50
   5alpha-pregnane-3,20-dione + H+ + NADH <=> allopregnanolone + NAD+  (cytosol)
   Genes: AKR1C4
   Evidence: PMID 12416991

24. MAR02005, EC 1.14.99.10
   allopregnanolone + H+ + NADH + O2 => 21-hydroxyallopregnanolone + H2O + NAD+  (cytosol)
   Genes: CYP21A2
   Evidence: PMID 12376740

25. MAR02009, EC 1.14.15.4
   11-deoxycorticosterone + H+ + NADPH + O2 => corticosterone + H2O + NADP+  (mitochondria)
   Genes: CYP11B1 or CYP11B2
   Evidence: PMID 2592361, 1741400 Closed in the default model.

26. MAR02010, EC 1.14.15.5
   corticosterone + H+ + NADPH + O2 => 18-hydroxycorticosterone + H2O + NADP+  (mitochondria)
   Genes: CYP11B2
   Evidence: PMID 2592361, 2256920 Closed in the default model.

27. MAR02011, EC 1.14.15.5
   18-hydroxycorticosterone + H+ + NADPH + O2 => aldosterone + 2 H2O + NADP+  (mitochondria)
   Genes: CYP11B2
   Evidence: PMID 2592361, 2256920 Closed in the default model.

28. MAR04766, EC 2.4.1.17
   bilirubin + 2 UDP-glucuronate => bilirubin-bisglucuronoside + 2 UDP  (endoplasmic reticulum)
   Genes: UGT2B10 or UGT2A3 or UGT2B28 or UGT3A1 or UGT2B4 or UGT1A6 or UGT3A2 or UGT2B7 or UGT2A1 or UGT2B15 or UGT2B17 or UGT2B11 or UGT1A5 or UGT1A9 or UGT1A1 or UGT1A8 or UGT1A10 or UGT1A3 or UGT1A7 or UGT1A4
   Evidence: PMID 10575553, 12920162, 16399341 Closed in the default model.

29. MAR06795, EC 1.11.1.8
   2 3,5-diiodo-L-tyrosine + H2O2 => dehydroalanine + 2 H2O + thyroxine  (cytosol)
   Genes: TPO Closed in the default model.

30. MAR06796, EC 1.11.1.8
   3,5-diiodo-L-tyrosine + 3-iodo-L-tyrosine + H2O2 => dehydroalanine + 2 H2O + triiodothyronine  (cytosol)
   Genes: TPO Closed in the default model.

31. MAR07930, EC 5.3.3.1
   NAD+ + pregnenolone => H+ + NADH + progesterone  (cytosol)
   Genes: HSD3B1 or HSD3B2 Closed in the default model.

32. MAR07934, EC 1.14.15.5
   11-deoxycorticosterone + H+ + NADPH + 2 O2 => aldosterone + 2 H2O + NADP+  (mitochondria)
   Genes: CYP11B2

33. MAR07936, EC 1.14.99.9
   17alpha-hydroxypregnenolone + H+ + NADPH + 0.5 O2 => acetaldehyde + dehydroepiandrosterone + H2O + NADP+  (endoplasmic reticulum)
   Genes: CYP17A1 Closed in the default model.

34. MAR07954, EC 5.3.3.1
   dehydroepiandrosterone + NAD+ => 4-androstene-3,17-dione + H+ + NADH  (endoplasmic reticulum)
   Genes: HSD3B1 or HSD3B2 Closed in the default model.

35. MAR07940
   4-androstene-3,17-dione + NADPH + 2 O2 => estrone + formate + 2 H2O + NADP+  (endoplasmic reticulum)
   Genes: CYP3A43 or CYP2D6 or CYP3A5 or CYP2C18 or CYP2E1 or CYP2J2 or CYP19A1 or CYP1B1 or CYP2C9 or CYP2C8 or CYP1A1 or CYP1A2 or CYP4B1 or CYP2U1 or CYP3A4 or CYP3A7 or CYP2S1 or CYP4F11 or CYP4Z1 or CYP4F12 or CYP4X1 or CYP4F8 or CYP2B6 or CYP2F1 or CYP2A13 or CYP2A7 or CYP2A6 or CYP3A7-CYP3A51P Closed in the default model.

36. MAR07962, EC 2.4.1.17
   estrone + UDP-glucuronate => estrone-glucuronide + UDP  (endoplasmic reticulum)
   Genes: UGT1A1 or UGT1A8 or UGT1A10 Closed in the default model.

37. MAR07968, EC 1.1.1.62, 1.1.1.64
   estrone + H+ + NADH => estradiol-17beta + NAD+  (endoplasmic reticulum)
   Genes: HSD17B6 or HSD17B2 or HSD17B1 or HSD17B7 or HSD17B12 or HSD17B11 or HSD17B8 Closed in the default model.

38. MAR07648, EC 2.4.1.17
   estradiol-17beta + UDP-glucuronate => estradiol-17beta 3-glucuronide + UDP  (endoplasmic reticulum)
   Genes: UGT2B10 or UGT2A3 or UGT2B28 or UGT3A1 or UGT2B4 or UGT1A6 or UGT3A2 or UGT2B7 or UGT2A1 or UGT2B15 or UGT2B17 or UGT2B11 or UGT1A5 or UGT1A9 or UGT1A1 or UGT1A8 or UGT1A10 or UGT1A3 or UGT1A7 or UGT1A4

39. ESTRr
   estradiol-17beta + H+ + NADPH + O2 => estriol + H2O + NADP+  (endoplasmic reticulum) Closed in the default model.

40. MAR07984, EC 2.4.1.17
   estriol + UDP-glucuronate => 16-glucuronide-estriol + UDP  (endoplasmic reticulum)
   Genes: UGT2B28 or UGT2B4 or UGT1A1 or UGT1A8 or UGT1A10

41. MAR02041, EC 1.1.1.62, 1.1.1.64
   estrone [endoplasmic reticulum] + H+ [cytosol] + NADPH [endoplasmic reticulum] => estradiol-17beta [endoplasmic reticulum] + NADP+ [endoplasmic reticulum]
   Genes: HSD17B6 or HSD17B2 or HSD17B1 or HSD17B7 or HSD17B12 or HSD17B11 or HSD17B8
   Evidence: PMID 19027824 Closed in the default model.

42. Testicular 17-Beta-Hydroxysteroid Dehydrogenase, EC 1.1.1.62
   estrone + H+ + NADPH => estradiol-17beta + NADP+  (endoplasmic reticulum)
   Genes: HSD17B7
   Evidence: PMID 12732193

43. MAR07955, EC 1.1.1.239
   4-androstene-3,17-dione + H+ + NADH => NAD+ + testosterone  (endoplasmic reticulum)
   Genes: HSD17B6 or HSD17B2 or HSD17B8 Closed in the default model.

44. MAR07941
   NADPH + 2 O2 + testosterone => estradiol-17beta + formate + 2 H2O + NADP+  (endoplasmic reticulum)
   Genes: CYP3A43 or CYP2D6 or CYP3A5 or CYP2C18 or CYP2E1 or CYP2J2 or CYP19A1 or CYP1B1 or CYP2C9 or CYP2C8 or CYP1A1 or CYP1A2 or CYP4B1 or CYP2U1 or CYP3A4 or CYP3A7 or CYP2S1 or CYP4F11 or CYP4Z1 or CYP4F12 or CYP4X1 or CYP4F8 or CYP2B6 or CYP2F1 or CYP2A13 or CYP2A7 or CYP2A6 or CYP3A7-CYP3A51P Closed in the default model.

45. MAR07957, EC 1.14.14.1
   H+ + NADPH + O2 + testosterone => 19-hydroxytestosterone + H2O + NADP+  (endoplasmic reticulum)
   Genes: CYP3A43 or CYP2D6 or CYP3A5 or CYP2C18 or CYP2E1 or CYP2J2 or CYP19A1 or CYP1B1 or CYP2C9 or CYP2C8 or CYP1A1 or CYP1A2 or CYP4B1 or CYP2U1 or CYP3A4 or CYP3A7 or CYP2C19 or CYP2S1 or CYP4F11 or CYP4Z1 or CYP4F12 or CYP4X1 or CYP4F8 or CYP2B6 or CYP2F1 or CYP2A13 or CYP2A7 or CYP2A6 or CYP3A7-CYP3A51P Closed in the default model.

46. MAR07958, EC 1.14.14.1
   H+ + NADPH + O2 + testosterone => 6beta-hydroxytestosterone + H2O + NADP+  (endoplasmic reticulum)
   Genes: CYP3A7 or CYP3A7-CYP3A51P Closed in the default model.

47. MAR07959, EC 2.4.1.17
   testosterone + UDP-glucuronate => testosterone glucuronide + UDP  (endoplasmic reticulum)
   Genes: UGT2B28 or UGT2B7 or UGT2B17 or UGT1A1 or UGT1A8 or UGT1A10

48. MAR07939, EC 5.3.3.1
   17alpha-hydroxypregnenolone + NAD+ => 17alpha-hydroxyprogesterone + H+ + NADH  (endoplasmic reticulum)
   Genes: HSD3B1 or HSD3B2 Closed in the default model.

49. MAR07928, EC 1.14.99.10
   17alpha-hydroxyprogesterone + H+ + NADPH + O2 => 11-deoxycortisol + H2O + NADP+  (endoplasmic reticulum)
   Genes: CYP21A2 Closed in the default model.

50. MAR07938, EC 1.14.99.9
   17alpha-hydroxyprogesterone + H+ + NADPH + 0.5 O2 => 4-androstene-3,17-dione + acetaldehyde + H2O + NADP+  (endoplasmic reticulum)
   Genes: CYP17A1

51. MAR07942, EC 1.1.1.146
   cortisone + H+ + NADPH => cortisol + NADP+  (endoplasmic reticulum)
   Genes: HSD11B1 Closed in the default model.

52. RE2768R, EC 2.3.1.65
   cortisol + H+ + NADPH => 11beta-hydroxyandrost-4-ene-3,17-dione + acetaldehyde + H2O + NADP+  (endoplasmic reticulum)
   Genes: CYP17A1
   Evidence: PMID 10049998

53. MAR07943, EC 1.1.1.-
   cortisone + H+ + NADH => cortisol + NAD+  (endoplasmic reticulum)
   Genes: HSD11B2 Closed in the default model.

54. MAR07945, EC 3.1.6.2
   estrone 3-sulfate + H2O => estrone + H+ + sulfate  (endoplasmic reticulum)
   Genes: STS Closed in the default model.

55. MAR07948, EC 3.1.6.2
   H2O + pregnenolone sulfate => H+ + pregnenolone + sulfate  (endoplasmic reticulum)
   Genes: STS Closed in the default model.

56. MAR07931, EC 5.3.3.1
   NAD+ + pregnenolone => H+ + NADH + progesterone  (endoplasmic reticulum)
   Genes: HSD3B1 or HSD3B2 Closed in the default model.

57. MAR07932, EC 1.14.99.10
   H+ + NADPH + O2 + progesterone => 11-deoxycorticosterone + H2O + NADP+  (endoplasmic reticulum)
   Genes: CYP21A2 Closed in the default model.

58. MAR07937, EC 1.14.99.9
   H+ + NADPH + O2 + progesterone => 17alpha-hydroxyprogesterone + H2O + NADP+  (endoplasmic reticulum)
   Genes: CYP17A1 Closed in the default model.

59. MAR07950, EC 3.1.6.2
   cholesterol-sulfate + H2O => cholesterol + H+ + sulfate  (endoplasmic reticulum)
   Genes: STS Closed in the default model.

60. MAR07952, EC 3.1.6.2
   dehydroepiandrosterone sulfate + H2O => dehydroepiandrosterone + H+ + sulfate  (endoplasmic reticulum)
   Genes: STS Closed in the default model.

61. MAR07965, EC 2.4.1.17
   androsterone + UDP-glucuronate => androsterone-glucuronide + UDP  (endoplasmic reticulum)
   Genes: UGT2B28 or UGT2B7 or UGT2B17 or UGT1A1 or UGT1A8 or UGT1A10

62. MAR07970, EC 1.1.1.270
   androsterone + H+ + NADPH + 1.5 O2 => 16alpha-hydroxydehydroepiandrosterone + 2 H2O + NADP+  (endoplasmic reticulum)
   Genes: HSD17B7

63. MAR07971, EC 5.3.3.1
   16alpha-hydroxydehydroepiandrosterone + H+ + NADH => 5alpha-androstane-3,17-dione + H2O + NAD+  (endoplasmic reticulum)
   Genes: HSD3B1 or HSD3B2

64. MAR07972, EC 5.3.3.1
   16alpha-hydroxydehydroepiandrosterone + H+ + NADPH => 5alpha-androstane-3,17-dione + H2O + NADP+  (endoplasmic reticulum)
   Genes: HSD3B1 or HSD3B2 Closed in the default model.

65. MAR07973, EC 5.3.3.1
   17alpha-hydroxypregnenolone + NAD+ => 17alpha-hydroxyprogesterone + H+ + NADH  (cytosol)
   Genes: HSD3B1 or HSD3B2 Closed in the default model.

66. MAR01989, EC 1.14.15.4
   17alpha-hydroxyprogesterone + H+ + NADPH + O2 => 21-deoxycortisol + H2O + NADP+  (cytosol)
   Genes: CYP11B1 or CYP11B2 Closed in the default model.

67. MAR07974, EC 2.8.2.14
   5-alpha-dihydrotestosterone + PAPS => 5alpha-dihydrotestosterone-sulfate + H+ + PAP  (cytosol)
   Genes: SULT2A1 Closed in the default model.

68. MAR07978, EC 2.8.2.14
   PAPS + testosterone => H+ + PAP + testosterone sulfate  (cytosol)
   Genes: SULT2A1 Closed in the default model.

69. MAR07980, EC 2.4.1.17
   etiocholanolone + UDP-glucuronate => etiocholan-3alpha-ol-17-one 3-glucuronide + UDP  (endoplasmic reticulum)
   Genes: UGT1A1 or UGT1A8 or UGT1A10

70. MAR07987, EC 2.4.1.17
   5-alpha-dihydrotestosterone + UDP-glucuronate => 5alpha-dihydrotestosterone-glucuronide + UDP  (endoplasmic reticulum)
   Genes: UGT2B28 or UGT2B4 or UGT1A1 or UGT1A8 or UGT1A10

71. UDP-Glucuronosyltransferase 1-10 Precursor, Microsomal, EC 2.4.1.17
   bilirubin + UDP-glucuronate <=> bilirubin-monoglucuronoside + UDP  (endoplasmic reticulum)
   Genes: UGT1A8
   Evidence: PMID 7945246

72. Hydroxylation of Androst-4-Ene-3, 17-Dione, EC 1.14.14.1
   4-androstene-3,17-dione + H+ + NADPH + O2 => H2O + NADP+ + 19-Hydroxyandrost-4-Ene-3,17-Dione  (cytosol)
   Genes: CYP2D6
   Evidence: PMID 21962087 Closed in the default model.

73. ESTR2r, EC 6.2.1.2
   16alpha-hydroxyestrone + H+ + NADH => estriol + NAD+  (endoplasmic reticulum) Closed in the default model.

Genes: ACAA1, EHHADH, HSD17B4, HSD17B10, HADHA, HADH, STS, STARD7, STARD8, STARD13, STAR, STARD9, STARD4, STARD5, STARD6, STARD10, COQ6, CYP2E1, CYP4V2, CYP11A1, CYP21A2, HSD3B1, HSD3B2, CYP11B1, CYP11B2, CYP17A1, SRD5A3, SRD5A1, SRD5A2, AKR1C2, AKR1C1, AKR1C3, AKR1C4, UGT2B10, UGT2A3, UGT2B28, UGT3A1, UGT2B4, UGT1A6, UGT3A2, UGT2B7, UGT2A1, UGT2B15, UGT2B17, UGT2B11, UGT1A5, UGT1A9, UGT1A1, UGT1A8, UGT1A10, UGT1A3, UGT1A7, UGT1A4, TPO, CYP3A43, CYP2D6, CYP3A5, CYP2C18, CYP2J2, CYP19A1, CYP1B1, CYP2C9, CYP2C8, CYP1A1, CYP1A2, CYP4B1, CYP2U1, CYP3A4, CYP3A7, CYP2S1, CYP4F11, CYP4Z1, CYP4F12, CYP4X1, CYP4F8, CYP2B6, CYP2F1, CYP2A13, CYP2A7, CYP2A6, CYP3A7-CYP3A51P, HSD11B1, HSD11B2, HSD17B6, HSD17B2, HSD17B8, CYP2C19, HSD17B1, HSD17B7, HSD17B12, HSD17B11, SULT2A1